Pantothenate and CoA biosynthesis in Gardnerella vaginalis
Subsystem of 2702.453 (emmamglass/bacterialvaginosis_interactions), a genome-scale metabolic model of Gardnerella vaginalis. It holds 10 reactions and 6 genes.
The model file names no subsystems; reactions are grouped by the subsystem or pathway that their identifiers have in BiGG, VMH, KEGG or MetaCyc, so a group may be only a fragment of its pathway.
The model names genes by KEGG entries, such as gva:HMPREF0424_1063. These are probably homologs, not this organism's own genes.

1. ATP:pantothenate 4'-phosphotransferase, EC 2.7.1.33, 2.7.1.34
   Pantetheine + ATP ⇌ Phosphopantetheine + ADP + H+  (cytosol)
   Genes: gva:HMPREF0424_1063

2. Pantetheine-Phosphate Adenylyltransferase, EC 2.7.7.3
   Phosphopantetheine + ATP → Dephospho-CoA + PPi  (cytosol)
   Genes: gva:HMPREF0424_0332

3. Dephospho-Coa Kinase, EC 2.7.1.24
   ATP + Dephospho-CoA → ADP + CoA + H+  (cytosol)
   Genes: gvg:HMPREF0421_20978

4. ATP:pantothenate 4'-phosphotransferase, EC 2.7.1.33
   N-Pantothenoylcysteine + ATP ⇌ (R)-4'-Phosphopantothenoyl-L-cysteine + ADP + H+  (cytosol)
   Genes: gva:HMPREF0424_1063

5. CoA:apo-[acyl-carrier-protein] pantetheinephosphotransferase, EC 2.7.8.-, 2.7.8.7
   apo-ACP + CoA ⇌ Adenosine 3-5-bisphosphate + ACP  (cytosol)
   Genes: gva:HMPREF0424_1194

6. Acetolactate Synthase, EC 2.2.1.6
   2 Pyruvate + H+ → ALCTT + CO2  (cytosol)
   Genes: gva:HMPREF0424_1043

7. (R)-pantetheine amidohydrolase, EC 3.5.1.92
   H2O + Pantetheine ⇌ PAN + Cysteamine  (cytosol)

8. ATP:pantothenate 4'-phosphotransferase, EC 2.7.1.33
   PAN + ATP ⇌ 4-phosphopantothenate + ADP + H+  (cytosol)
   Genes: gva:HMPREF0424_1063

9. Pantothenate amidohydrolase, EC 3.5.1.22
   H2O + PAN ⇌ beta-Alanine + Pantoate  (cytosol)

10. (R)-Pantoate:NADP+ 2-oxidoreductase, EC 1.1.1.169
   NADP + Pantoate ⇌ NADPH + 2-Dehydropantoate + H+  (cytosol)
   Genes: gva:HMPREF0424_1333

Genes: gva:HMPREF0424_1333, gva:HMPREF0424_0332, gva:HMPREF0424_1063, gva:HMPREF0424_1194, gvg:HMPREF0421_20978, gva:HMPREF0424_1043